Heme synthesis in Serratia fonticola RB-25
Subsystem of AGORA 1.03 Serratia fonticola RB-25, a genome-scale metabolic model of Serratia fonticola RB-25. It holds 9 reactions and 8 genes.

- Fe2+ + Protoporphyrin => 2 H+ + Protoheme in the cytosol. Ferrochelatase, Cytosol, encoded by g.214943.CDS.3659.
- Farnesyl diphosphate + H2O + Protoheme => Heme O + Diphosphate in the cytosol. Heme O synthase (EC 2.5.1.-), encoded by g.214943.CDS.3671.
- L-Glutamate 1-semialdehyde <=> 5-Amino-4-oxopentanoate in the cytosol. glutamate-1-semialdehyde aminotransferase (EC 5.4.3.8), encoded by g.214943.CDS.3967.
- 2 5-Amino-4-oxopentanoate => 2 H2O + H+ + Porphobilinogen in the cytosol. Porphobilinogen Synthase (EC 4.2.1.24), encoded by g.214943.CDS.2607.
- H2O + 4 Porphobilinogen => Hydroxymethylbilane + 4 Ammonium in the cytosol. Hydroxymethylbilane Synthase (EC 2.5.1.61, 4.3.1.8), encoded by g.214943.CDS.2232.
- Hydroxymethylbilane => H2O + Uroporphyrinogen III in the cytosol. Uroporphyrinogen-Iii Synthase (EC 4.2.1.75), encoded by g.214943.CDS.2507.
- 4 H+ + Uroporphyrinogen III => 4 CO2 + Coproporphyrinogen III in the cytosol. Uroporphyrinogen Decarboxylase (Uroporphyrinogen Iii) (EC 4.1.1.37), encoded by g.214943.CDS.2165.
- Coproporphyrinogen III + 2 H+ + O2 => 2 CO2 + 2 H2O + Protoporphyrinogen IX in the cytosol. Coproporphyrinogen Oxidase (O2 Required) (EC 1.3.3.3), encoded by g.214943.CDS.720.
- UroporphyrinogenI + 4 H+ => 4 CO2 + Coproporphyrinogen I in the cytosol. uroporphyrinogen decarboxylase (uroporphyrinogen I), encoded by g.214943.CDS.2165.

Genes: g.214943.CDS.720, g.214943.CDS.3659, g.214943.CDS.3967, g.214943.CDS.3671, g.214943.CDS.2232, g.214943.CDS.2607, g.214943.CDS.2507, g.214943.CDS.2165